Metabolic pathways - Equus przewalskii (Przewalski's horse) (part 11 of 15)
KEGG pathway epz01100
Organism: Equus przewalskii (Przewalski's horse) (Eukaryotes > Animals > Mammals > Perissodactyla)
Derived from the reference map by orthology, which does not show that the pathway is active here.

## Further reactions
* Estrone <=> Estradiol-17beta. Estradiol-17beta + NAD+ <=> Estrone + NADH + H+ (R02352, EC 1.1.1.51, 1.1.1.62). Catalysed by 17beta-estradiol 17-dehydrogenase: HSD17B1 (103550362); aldo-keto reductase family 1 member C3: 103541472, 103541473, 103542048, 139080563; 17beta-estradiol 17-dehydrogenase / very-long-chain 3-oxoacyl-CoA reductase: HSD17B12 (103556451), 103566841; 17beta-estradiol 17-dehydrogenase / 3alpha(17beta)-hydroxysteroid dehydrogenase (NAD+): HSD17B2; 17beta-estradiol 17-dehydrogenase / all-trans-retinol dehydrogenase (NAD+) / 3alpha(17beta)-hydroxysteroid dehydrogenase (NAD+): 103545357, HSD17B6; 17beta-estradiol 17-dehydrogenase / 3alpha(17beta)-hydroxysteroid dehydrogenase (NAD+) / 3-oxoacyl-[acyl-carrier protein] reductase alpha subunit: HSD17B8; 17beta-estradiol 17-dehydrogenase / 3beta-hydroxysteroid 3-dehydrogenase: HSD17B7.
* Estradiol-17beta <=> 19-Oxotestosterone. 19-Oxotestosterone + Oxygen + [Reduced NADPH---hemoprotein reductase] <=> Estradiol-17beta + Formate + [Oxidized NADPH---hemoprotein reductase] + H2O (R03087, EC 1.14.14.14). Catalysed by aromatase: CYP19A1.
* 19-Oxotestosterone <=> 19-Hydroxytestosterone. 19-Hydroxytestosterone + [Reduced NADPH---hemoprotein reductase] + Oxygen <=> 19-Oxotestosterone + [Oxidized NADPH---hemoprotein reductase] + 2 H2O (R04761, EC 1.14.14.14). Catalysed by aromatase: CYP19A1.
* 19-Hydroxytestosterone <=> Testosterone. Testosterone + [Reduced NADPH---hemoprotein reductase] + Oxygen <=> 19-Hydroxytestosterone + [Oxidized NADPH---hemoprotein reductase] + H2O (R02501, EC 1.14.14.14). Catalysed by aromatase: CYP19A1.
* Testosterone <=> Androstenediol. Testosterone + H+ + NADH <=> Androstenediol + NAD+ (R02499, EC 1.1.1.145, 5.3.3.1). Catalysed by 3beta-hydroxy-Delta5-steroid dehydrogenase / steroid Delta-isomerase: HSD3B2.
* Androstenediol <=> Dehydroepiandrosterone. Androstenediol + NAD+ <=> Dehydroepiandrosterone + NADH + H+ (R03406, EC 1.1.1.51). Catalysed by aldo-keto reductase family 1 member C3: 103541472, 103541473, 103542048, 139080563.
* Androstenediol <=> Dehydroepiandrosterone. Androstenediol + NADP+ <=> Dehydroepiandrosterone + NADPH + H+ (R03407, EC 1.1.1.51). Catalysed by aldo-keto reductase family 1 member C3: 103541472, 103541473, 103542048, 139080563.
* Estradiol-17beta <=> Estriol. Estradiol-17beta + H+ + Oxygen + NADPH <=> Estriol + NADP+ + H2O (R03089, EC 1.14.14.1). Catalysed by cytochrome P450 family 1 subfamily A1: CYP1A1.
* Estriol <=> 16alpha-Hydroxyestrone. Estriol + NAD+ <=> 16alpha-Hydroxyestrone + NADH + H+ (R04681, EC 1.1.1.62). Catalysed by 17beta-estradiol 17-dehydrogenase: HSD17B1; 17beta-estradiol 17-dehydrogenase / very-long-chain 3-oxoacyl-CoA reductase: HSD17B12, 103566841; 17beta-estradiol 17-dehydrogenase / 3alpha(17beta)-hydroxysteroid dehydrogenase (NAD+): HSD17B2; 17beta-estradiol 17-dehydrogenase / all-trans-retinol dehydrogenase (NAD+) / 3alpha(17beta)-hydroxysteroid dehydrogenase (NAD+): 103545357, HSD17B6; 17beta-estradiol 17-dehydrogenase / 3alpha(17beta)-hydroxysteroid dehydrogenase (NAD+) / 3-oxoacyl-[acyl-carrier protein] reductase alpha subunit: HSD17B8; 17beta-estradiol 17-dehydrogenase / 3beta-hydroxysteroid 3-dehydrogenase: HSD17B7.
* Estriol <=> 16alpha-Hydroxyestrone. Estriol + NADP+ <=> 16alpha-Hydroxyestrone + NADPH + H+ (R04682, EC 1.1.1.62). Catalysed by 17beta-estradiol 17-dehydrogenase: HSD17B1; 17beta-estradiol 17-dehydrogenase / very-long-chain 3-oxoacyl-CoA reductase: HSD17B12, 103566841; 17beta-estradiol 17-dehydrogenase / 3alpha(17beta)-hydroxysteroid dehydrogenase (NAD+): HSD17B2; 17beta-estradiol 17-dehydrogenase / all-trans-retinol dehydrogenase (NAD+) / 3alpha(17beta)-hydroxysteroid dehydrogenase (NAD+): 103545357, HSD17B6; 17beta-estradiol 17-dehydrogenase / 3alpha(17beta)-hydroxysteroid dehydrogenase (NAD+) / 3-oxoacyl-[acyl-carrier protein] reductase alpha subunit: HSD17B8; 17beta-estradiol 17-dehydrogenase / 3beta-hydroxysteroid 3-dehydrogenase: HSD17B7.
* Estrone <=> Estradiol-17beta. Estradiol-17beta + NADP+ <=> Estrone + NADPH + H+ (R02353, EC 1.1.1.51, 1.1.1.62). Catalysed by 17beta-estradiol 17-dehydrogenase: HSD17B1; aldo-keto reductase family 1 member C3: 103541472, 103541473, 103542048, 139080563; 17beta-estradiol 17-dehydrogenase / very-long-chain 3-oxoacyl-CoA reductase: HSD17B12, 103566841; 17beta-estradiol 17-dehydrogenase / 3alpha(17beta)-hydroxysteroid dehydrogenase (NAD+): HSD17B2; 17beta-estradiol 17-dehydrogenase / all-trans-retinol dehydrogenase (NAD+) / 3alpha(17beta)-hydroxysteroid dehydrogenase (NAD+): 103545357, HSD17B6; 17beta-estradiol 17-dehydrogenase / 3alpha(17beta)-hydroxysteroid dehydrogenase (NAD+) / 3-oxoacyl-[acyl-carrier protein] reductase alpha subunit: HSD17B8; 17beta-estradiol 17-dehydrogenase / 3beta-hydroxysteroid 3-dehydrogenase: HSD17B7.
* Estrone <=> 16alpha-Hydroxyestrone. Estrone + H+ + Oxygen + NADPH <=> 16alpha-Hydroxyestrone + NADP+ + H2O (R02356, EC 1.14.14.1). Catalysed by cytochrome P450 family 3 subfamily A: 103542550, 103564390, 103564391, 103564392, 103566374, 103566375.
* Thymine <=> Thymidine. Thymidine + Orthophosphate <=> Thymine + 2-Deoxy-D-ribose 1-phosphate (R01570, EC 2.4.2.4). Catalysed by thymidine phosphorylase: TYMP (103564754).
* Thymidine <=> dTMP. ATP + Thymidine <=> ADP + dTMP (R01567, EC 2.7.1.21). Catalysed by thymidine kinase: TK2 (103542637), TK1 (103554047).
* dTMP <=> dTDP. dTDP + H2O <=> dTMP + Orthophosphate (R02092, EC 3.6.1.5). Catalysed by apyrase: ENTPD3, ENTPD8, ENTPD1.
* dTDP <=> dTTP. dTTP + H2O <=> dTDP + Orthophosphate (R02095, EC 3.6.1.5). Catalysed by apyrase: ENTPD3, ENTPD8, ENTPD1.
* dTTP <=> dTMP. dTTP + H2O <=> dTMP + Diphosphate (R11323, EC 3.6.1.9, 3.6.1.-). Catalysed by ectonucleotide pyrophosphatase/phosphodiesterase family member 1/3: ENPP3, 103544232, ENPP1; putative bifunctional nucleoside triphosphate pyrophosphatase / methyltransferase: ASMTL.
* Thymidine <=> dTMP. dTMP + H2O <=> Thymidine + Orthophosphate (R01569, EC 3.1.3.5, 3.1.3.89). Catalysed by 5'-nucleotidase: NT5C, NT5C1B, NT5C2, NT5DC4, NT5M, NT5C1A; 5'-deoxynucleotidase: HDDC2; 5'-nucleotidase: NT5E.
* iGb3-Cer + UDP-N-acetyl-D-galactosamine <=> iGb4-Cer. UDP-N-acetyl-D-galactosamine + iGb3-Cer <=> UDP + iGb4-Cer (R11321, EC 2.4.1.79). Catalysed by galactosylgalactosylglucosylceramide beta-D-acetylgalactosaminyltransferase: B3GALNT1.
* iGb4-Cer + UDP-N-acetyl-D-galactosamine <=> (Gal)2 (GalNAc)2 (Glc)1 (Cer)1. UDP-N-acetyl-D-galactosamine + iGb4-Cer <=> UDP + G02977 (R11322, EC 2.4.1.88). Catalysed by globoside alpha-N-acetylgalactosaminyltransferase: GBGT1 (103553672).
* Thomsen-Friedenreich antigen <=> Sialyl T antigen. CMP-N-acetylneuraminate + Thomsen-Friedenreich antigen <=> CMP + Sialyl T antigen (R05913, EC 2.4.3.4). Catalysed by beta-galactoside alpha-2,3-sialyltransferase (sialyltransferase 4A): ST3GAL1 (103555856); beta-galactoside alpha-2,3-sialyltransferase (sialyltransferase 4B): ST3GAL2 (103552404).
* Sialyl T antigen <=> (Gal)1 (GalNAc)1 (Neu5Ac)2 (Ser/Thr)1. CMP-N-acetylneuraminate + Sialyl T antigen <=> CMP + G00027 (R05914, EC 2.4.3.3, 2.4.3.7). Catalysed by N-acetylgalactosaminide alpha-2,6-sialyltransferase (sialyltransferase 7C): ST6GALNAC3 (103549422); N-acetylgalactosaminide alpha-2,6-sialyltransferase (sialyltransferase 7D): ST6GALNAC4 (103544980); alpha-N-acetylgalactosaminide alpha-2,6-sialyltransferase (sialyltransferase 7A): ST6GALNAC1 (103565524); alpha-N-acetylgalactosaminide alpha-2,6-sialyltransferase (sialyltransferase 7B): ST6GALNAC2 (103565526).
* (GalNAc)1 (GlcNAc)1 (Ser/Thr)1 <=> (Gal)1 (GalNAc)1 (GlcNAc)1 (Ser/Thr)1. UDP-D-galactose + G00031 <=> UDP + G00032 (R07628, EC 2.4.1.-). Catalysed by beta-1,4-galactosyltransferase 5: B4GALT5.
* Biotin <=> Biotinyl-5'-AMP. ATP + Biotin <=> Diphosphate + Biotinyl-5'-AMP (R01074, EC 6.3.4.10, 6.3.4.11, 6.3.4.15, 6.3.4.9). Catalysed by biotin---protein ligase: HLCS (103550461).
* Biotinyl-5'-AMP <=> Holo-[carboxylase]. Biotinyl-5'-AMP + Apo-[carboxylase] <=> AMP + Holo-[carboxylase] (R05145, EC 6.3.4.10, 6.3.4.11, 6.3.4.15, 6.3.4.9). Catalysed by biotin---protein ligase: HLCS.
* HCO3- <=> CO2. HCO3- + H+ <=> CO2 + H2O (R10092, EC 4.2.1.1). Catalysed by carbonic anhydrase: CA5A (103541772), CA7 (103542656), 103542826, CA5B (103543111), CA14 (103547621), CA13 (103553080), CA6 (103555043), CA12 (103556707), CA9 (103560302), CA8 (103565115), CA1 (103566708), CA3 (103566709); carbonic anhydrase 2: CA2 (103566710); carbonic anhydrase 4: CA4 (103554461).
* Starch <=> alpha-D-Glucose. Starch + H2O <=> D-Glucose + Starch (R01790, EC 3.2.1.3). Catalysed by maltase-glucoamylase: 103558278, MGAM.
* Starch <=> Dextrin. Starch <=> Dextrin + Maltose (R02112, EC 3.2.1.1). Catalysed by alpha-amylase: 103542880, 103555033.
* Maltodextrin <=> Maltose. Maltodextrin + H2O <=> Maltose (R11262, EC 3.2.1.1). Catalysed by alpha-amylase: 103542880, 103555033.
* Maltose <=> D-Glucose. Maltose + H2O <=> 2 D-Glucose (R00028, EC 3.2.1.20). Catalysed by maltase-glucoamylase: 103558278, MGAM; lysosomal alpha-glucosidase: GAA; neutral alpha-glucosidase C: GANC.
* S-Adenosyl-L-homocysteine <=> S-Adenosyl-L-methionine. S-Adenosyl-L-methionine + Glycine <=> S-Adenosyl-L-homocysteine + Sarcosine (R00367, EC 2.1.1.20). Catalysed by glycine N-methyltransferase: GNMT (103548169).
* 6-Pyruvoyltetrahydropterin <=> 6-Lactoyl-5,6,7,8-tetrahydropterin. 6-Lactoyl-5,6,7,8-tetrahydropterin + NADP+ <=> 6-Pyruvoyltetrahydropterin + NADPH + H+ (R04285, EC 1.1.1.184, 1.1.1.21). Catalysed by aldehyde reductase: AKR1B1; carbonyl reductase 1: 103548815, 103548838.
* 6-Lactoyl-5,6,7,8-tetrahydropterin <=> Tetrahydrobiopterin. Tetrahydrobiopterin + NADP+ <=> 6-Lactoyl-5,6,7,8-tetrahydropterin + NADPH + H+ (R01813, EC 1.1.1.153). Catalysed by sepiapterin reductase: SPR.
* Tetrahydrobiopterin <=> Dihydrobiopterin. Dihydrobiopterin + NADH + H+ <=> Tetrahydrobiopterin + NAD+ (R01793, EC 1.5.1.34). Catalysed by dihydropteridine reductase: QDPR (103544781).
* 7,8-Dihydrobiopterin <=> Sepiapterin. 7,8-Dihydrobiopterin + NADP+ <=> Sepiapterin + NADPH + H+ (R02975, EC 1.1.1.153, 1.1.1.184). Catalysed by sepiapterin reductase: SPR; carbonyl reductase 1: 103548815, 103548838.
* Tetrahydrobiopterin <=> Dihydrobiopterin. Dihydrobiopterin + NADPH + H+ <=> Tetrahydrobiopterin + NADP+ (R01794, EC 1.5.1.34). Catalysed by dihydropteridine reductase: QDPR.
* Tetrahydrobiopterin <=> 4a-Hydroxytetrahydrobiopterin. L-Phenylalanine + Tetrahydrobiopterin + Oxygen <=> L-Tyrosine + 4a-Hydroxytetrahydrobiopterin (R07211, EC 1.14.16.1). Catalysed by phenylalanine-4-hydroxylase: PAH.
* 4a-Hydroxytetrahydrobiopterin <=> Dihydrobiopterin. 4a-Hydroxytetrahydrobiopterin <=> Dihydrobiopterin + H2O (R04734, EC 4.2.1.96). Catalysed by 4a-hydroxytetrahydrobiopterin dehydratase: PCBD2 (103543376), PCBD1 (103567306).
* Tetrahydrobiopterin <=> 4a-Hydroxytetrahydrobiopterin. L-Tyrosine + Tetrahydrobiopterin + Oxygen <=> 3,4-Dihydroxy-L-phenylalanine + 4a-Hydroxytetrahydrobiopterin (R07212, EC 1.14.16.2). Catalysed by tyrosine 3-monooxygenase: TH.
* Tetrahydrobiopterin <=> 4a-Hydroxytetrahydrobiopterin. L-Tryptophan + Tetrahydrobiopterin + Oxygen <=> 5-Hydroxy-L-tryptophan + 4a-Hydroxytetrahydrobiopterin (R07213, EC 1.14.16.4). Catalysed by tryptophan 5-monooxygenase: TPH1, TPH2.
* Tetrahydrobiopterin <=> 6-(1'-Hydroxy-2'-oxopropyl)-tetrahydropterin. Tetrahydrobiopterin + NADP+ <=> 6-(1'-Hydroxy-2'-oxopropyl)-tetrahydropterin + NADPH + H+ (R11764, EC 1.1.1.21). Catalysed by aldehyde reductase: AKR1B1.
* 6-(1'-Hydroxy-2'-oxopropyl)-tetrahydropterin <=> 6-Pyruvoyltetrahydropterin. 6-(1'-Hydroxy-2'-oxopropyl)-tetrahydropterin + NADP+ <=> 6-Pyruvoyltetrahydropterin + NADPH + H+ (R11763, EC 1.1.1.153, 1.1.1.213). Catalysed by sepiapterin reductase: SPR; aldo-keto reductase family 1 member C3: 103541472, 103541473, 103542048, 139080563.
* Tetrahydrobiopterin <=> 7,8-Dihydrobiopterin. Tetrahydrobiopterin + NADP+ <=> 7,8-Dihydrobiopterin + NADPH + H+ (R11765, EC 1.5.1.3). Catalysed by dihydrofolate reductase: DHFR, 103562369.
* Naringenin <=> Naringenin 7-O-beta-D-glucoside. Naringenin 7-O-beta-D-glucoside + H2O <=> Naringenin + beta-D-Glucose (R13081, EC 3.2.1.21). Catalysed by beta-glucosidase: 103565460.
* N-Acetylneuraminate <=> N-Acetyl-D-mannosamine. N-Acetylneuraminate <=> N-Acetyl-D-mannosamine + Pyruvate (R01811, EC 4.1.3.3). Catalysed by N-acetylneuraminate lyase: NPL (103551930).
* Tyramine <=> 4-Hydroxyphenylacetaldehyde. Tyramine + H2O + Oxygen <=> 4-Hydroxyphenylacetaldehyde + Ammonia + Hydrogen peroxide (R02382, EC 1.4.3.21, 1.4.3.4). Catalysed by monoamine oxidase: MAOA, MAOB; primary-amine oxidase: 103550339, AOC3, AOC2.
* Very-long-chain acyl-CoA <=> Very-long-chain trans-2,3-dehydroacyl-CoA. Very-long-chain acyl-CoA + NADP+ <=> Very-long-chain trans-2,3-dehydroacyl-CoA + NADPH + H+ (R10828, EC 1.3.1.93). Catalysed by very-long-chain enoyl-CoA reductase: TECR (103565661).
* 1,3-Diaminopropane <=> 3-Aminopropanal. 1,3-Diaminopropane + Oxygen + H2O <=> 3-Aminopropanal + Ammonia + Hydrogen peroxide (R03139, EC 1.4.3.21). Catalysed by primary-amine oxidase: 103550339, AOC3, AOC2.
* (S)-4-Hydroxymandelonitrile <=> Dhurrin. Dhurrin + H2O <=> (S)-4-Hydroxymandelonitrile + beta-D-Glucose (R10035, EC 3.2.1.21). Catalysed by beta-glucosidase: 103565460.
* Sphinganine <=> Sphinganine 1-phosphate. ATP + Sphinganine <=> ADP + Sphinganine 1-phosphate (R02976, EC 2.7.1.91). Catalysed by sphingosine kinase: SPHK2, SPHK1.
* Sphinganine 1-phosphate <=> Ethanolamine phosphate. Sphinganine 1-phosphate <=> Ethanolamine phosphate + Hexadecanal (R02464, EC 4.1.2.27). Catalysed by sphinganine-1-phosphate aldolase: SGPL1.
* Ethanolamine phosphate <=> Acetaldehyde. Ethanolamine phosphate + H2O <=> Acetaldehyde + Ammonia + Orthophosphate (R00748, EC 4.2.3.2). Catalysed by ethanolamine-phosphate phospho-lyase: ETNPPL (103554830).
* Sphinganine <=> Dihydroceramide. Dihydroceramide + H2O <=> Fatty acid + Sphinganine (R06518, EC 3.5.1.23). Catalysed by dihydroceramidase: ACER3 (103548242); acid ceramidase: ASAH1; neutral ceramidase: ASAH2.
* Sphinganine <=> Sphinganine 1-phosphate. Sphinganine 1-phosphate + H2O <=> Sphinganine + Orthophosphate (R06520, EC 3.1.3.4). Catalysed by phospholipid phosphatase: PLPP3, 103544352, PLPP2, PLPP1; sphingosine-1-phosphate phosphatase 1: SGPP1 (103554332); sphingosine-1-phosphate phosphotase 2: SGPP2 (103547286).
* Phytosphingosine <=> Phytoceramide. Phytoceramide + H2O <=> Fatty acid + Phytosphingosine (R06528, EC 3.5.1.23). Catalysed by acid ceramidase: ASAH1; neutral ceramidase: ASAH2.
* N-Acylsphingosine <=> Ceramide 1-phosphate. ATP + N-Acylsphingosine <=> ADP + Ceramide 1-phosphate (R01495, EC 2.7.1.138). Catalysed by ceramide kinase: CERK (103541838).
* N-Acylsphingosine <=> Sphingosine. Acyl-CoA + Sphingosine <=> CoA + N-Acylsphingosine (R01496, EC 2.3.1.291, 2.3.1.297, 2.3.1.298, 2.3.1.299). Catalysed by sphingoid base N-stearoyltransferase: CERS1; sphingoid base N-palmitoyltransferase: CERS5, CERS6; very-long-chain ceramide synthase: CERS4, CERS2; very-long-chain ceramide synthase / ultra-long-chain ceramide synthase: CERS3.
* Sphingosine <=> Psychosine. UDP-alpha-D-galactose + Sphingosine <=> UDP + Psychosine (R01928, EC 2.4.1.47). Catalysed by ceramide galactosyltransferase: UGT8.
* Sphingosine <=> Sphingosine 1-phosphate. Sphingosine 1-phosphate + H2O <=> Sphingosine + Orthophosphate (R06521, EC 3.1.3.4). Catalysed by phospholipid phosphatase: PLPP3, 103544352, PLPP2, PLPP1; sphingosine-1-phosphate phosphatase 1: SGPP1; sphingosine-1-phosphate phosphotase 2: SGPP2.
* Sphingosine <=> Psychosine. Psychosine + H2O <=> D-Galactose + Sphingosine (R13179, EC 3.2.1.46). Catalysed by galactosylceramidase: GALC (103551800).
* N-Acylsphingosine <=> Glucosylceramide. Glucosylceramide + H2O <=> D-Glucose + N-Acylsphingosine (R01498, EC 3.2.1.45). Catalysed by glucosylceramidase: GBA1 (103552844); non-lysosomal glucosylceramidase: GBA2 (103560298).
* N-Acylsphingosine <=> Sphingomyelin. Sphingomyelin + H2O <=> N-Acylsphingosine + Choline phosphate (R02541, EC 3.1.4.12). Catalysed by sphingomyelin phosphodiesterase: SMPD1 (103553547); sphingomyelin phosphodiesterase 2: SMPD2 (103551349); sphingomyelin phosphodiesterase 3: SMPD3 (103549714); sphingomyelin phosphodiesterase 4: SMPD4 (103542177); ectonucleotide pyrophosphatase/phosphodiesterase family member 7: ENPP7 (103567436).
* N-Acylsphingosine <=> Galactosylceramide. Galactosylceramide + H2O <=> D-Galactose + N-Acylsphingosine (R03617, EC 3.2.1.46). Catalysed by galactosylceramidase: GALC.
* Galactosylceramide <=> GM4. Galactosylceramide + N-Acetylneuraminate <=> GM4 + H2O (R04018, EC 3.2.1.18). Catalysed by sialidase-1: NEU1 (103563289); sialidase-2/3/4: NEU3 (103554851), NEU2 (103555981), NEU4 (103560351).
* Galactosylceramide <=> Sulfatide. Sulfatide + H2O <=> Galactosylceramide + Sulfate (R04856, EC 3.1.6.8). Catalysed by arylsulfatase A: ARSA (103540526).
* N-Acylsphingosine <=> Ceramide 1-phosphate. Ceramide 1-phosphate + H2O <=> N-Acylsphingosine + Orthophosphate (R06522, EC 3.1.3.4). Catalysed by phospholipid phosphatase: PLPP3, 103544352, PLPP2, PLPP1; sphingosine-1-phosphate phosphatase 1: SGPP1; sphingosine-1-phosphate phosphotase 2: SGPP2.
* N-Acylsphingosine <=> Sphingomyelin. N-Acylsphingosine + Phosphatidylcholine <=> Sphingomyelin + 1,2-Diacyl-sn-glycerol (R08969, EC 2.7.8.27). Catalysed by sphingomyelin synthase / ceramide phosphoethanolamine synthase / phosphatidylethanolamine phospholipase C: SGMS2 (103546319), SGMS1 (103549843).
* S-(Hydroxymethyl)glutathione <=> S-Formylglutathione. S-(Hydroxymethyl)glutathione + NAD+ <=> S-Formylglutathione + NADH + H+ (R06983, EC 1.1.1.284). Catalysed by S-(hydroxymethyl)glutathione dehydrogenase / alcohol dehydrogenase: ADH5.
* S-Formylglutathione <=> Formate. S-Formylglutathione + H2O <=> Formate + Glutathione (R00527, EC 3.1.2.12). Catalysed by S-formylglutathione hydrolase: ESD (103554065).
* (GlcNAc)2 (Man)5 (Asn)1 <=> (GlcNAc)3 (Man)5 (Asn)1. UDP-N-acetyl-D-glucosamine + G00012 <=> UDP + G00013 (R05983, EC 2.4.1.101). Catalysed by alpha-1,3-mannosyl-glycoprotein beta-1,2-N-acetylglucosaminyltransferase: MGAT1 (103541218).
* (GalNAc)2 (GlcA)1 (S)2 <=> DWA-2. G12336 + H2O <=> DWA-2 + N-Acetylgalactosamine 4-sulfate (R07825, EC 3.2.1.35). Catalysed by hyaluronoglucosaminidase: SPAM1, HYAL3, HYAL2, HYAL4, 139082900.
* Molybdoenzyme molybdenum cofactor <=> Thio-molybdenum cofactor. Molybdoenzyme molybdenum cofactor + L-Cysteine + Reduced acceptor + H+ <=> Thio-molybdenum cofactor + L-Alanine + H2O + Acceptor (R11583, EC 2.8.1.9). Catalysed by molybdenum cofactor sulfurtransferase: MOCOS (103557043).
* Dopamine <=> 3,4-Dihydroxyphenylacetaldehyde. Dopamine + H2O + Oxygen <=> 3,4-Dihydroxyphenylacetaldehyde + Ammonia + Hydrogen peroxide (R04300, EC 1.4.3.21, 1.4.3.4). Catalysed by monoamine oxidase: MAOA, MAOB; primary-amine oxidase: 103550339, AOC3, AOC2.
* Dopamine <=> 3-Methoxytyramine. S-Adenosyl-L-methionine + Dopamine <=> S-Adenosyl-L-homocysteine + 3-Methoxytyramine (R04301, EC 2.1.1.6). Catalysed by catechol O-methyltransferase: COMT (103540924), 103546193, TOMT (103549333).
* 3-Methoxytyramine <=> 3-Methoxy-4-hydroxyphenylacetaldehyde. 3-Methoxytyramine + H2O + Oxygen <=> 3-Methoxy-4-hydroxyphenylacetaldehyde + Hydrogen peroxide + Ammonia (R04890, EC 1.4.3.4). Catalysed by monoamine oxidase: MAOA, MAOB.
* 3-Methoxy-4-hydroxyphenylacetaldehyde <=> Homovanillate. 3-Methoxy-4-hydroxyphenylacetaldehyde + NAD+ + H2O <=> Homovanillate + NADH + H+ (R04888, EC 1.2.1.5). Catalysed by aldehyde dehydrogenase (NAD(P)+): ALDH3A1, ALDH3B1, 103544300.
* Homovanillate <=> 3,4-Dihydroxyphenylacetate. S-Adenosyl-L-methionine + 3,4-Dihydroxyphenylacetate <=> S-Adenosyl-L-homocysteine + Homovanillate (R03304, EC 2.1.1.6). Catalysed by catechol O-methyltransferase: COMT, 103546193, TOMT.
* 3-Methoxy-4-hydroxyphenylacetaldehyde <=> Homovanillate. 3-Methoxy-4-hydroxyphenylacetaldehyde + NADP+ + H2O <=> Homovanillate + NADPH + H+ (R04889, EC 1.2.1.5). Catalysed by aldehyde dehydrogenase (NAD(P)+): ALDH3A1, ALDH3B1, 103544300.
* gamma-L-Glutamyl-L-cysteine <=> 5-Oxoproline + L-Cysteine (R02743, EC 4.3.2.9). Catalysed by gamma-glutamylcyclotransferase: GGCT (103552750).
* 5-Oxoproline <=> L-Glutamate. ATP + 5-Oxoproline + 2 H2O <=> ADP + Orthophosphate + L-Glutamate (R00251, EC 3.5.2.9). Catalysed by 5-oxoprolinase (ATP-hydrolysing): OPLAH (103560799).
* Propanoate <=> Propanoyl-CoA. ATP + Propanoate + CoA <=> AMP + Diphosphate + Propanoyl-CoA (R00925, EC 6.2.1.1, 6.2.1.17). Catalysed by acetyl-CoA synthetase: ACSS1, ACSS2; propionyl-CoA synthetase: ACSS3 (103551186).
* D-Tagatose 6-phosphate <=> D-Tagatose 1,6-bisphosphate. D-Tagatose 6-phosphate + ATP <=> D-Tagatose 1,6-bisphosphate + ADP (R03236, EC 2.7.1.11). Catalysed by 6-phosphofructokinase 1: PFKM, PFKP, PFKL.
* D-Tagatose 6-phosphate <=> D-Tagatose 1,6-bisphosphate. CTP + D-Tagatose 6-phosphate <=> CDP + D-Tagatose 1,6-bisphosphate (R03237, EC 2.7.1.11). Catalysed by 6-phosphofructokinase 1: PFKM, PFKP, PFKL.
* D-Tagatose 6-phosphate <=> D-Tagatose 1,6-bisphosphate. UTP + D-Tagatose 6-phosphate <=> UDP + D-Tagatose 1,6-bisphosphate (R03238, EC 2.7.1.11). Catalysed by 6-phosphofructokinase 1: PFKM, PFKP, PFKL.
* D-Tagatose 6-phosphate <=> D-Tagatose 1,6-bisphosphate. ITP + D-Tagatose 6-phosphate <=> IDP + D-Tagatose 1,6-bisphosphate (R03239, EC 2.7.1.11). Catalysed by 6-phosphofructokinase 1: PFKM, PFKP, PFKL.
* D-myo-Inositol 1,4,5-trisphosphate <=> 1D-myo-Inositol 1,4-bisphosphate. D-myo-Inositol 1,4,5-trisphosphate + H2O <=> 1D-myo-Inositol 1,4-bisphosphate + Orthophosphate (R03394, EC 3.1.3.56). Catalysed by inositol polyphosphate 5-phosphatase INPP5A: INPP5A; inositol polyphosphate 5-phosphatase INPP5J/K: INPP5K, INPP5J.
* 1D-myo-Inositol 1,4-bisphosphate <=> myo-Inositol 4-phosphate. 1D-myo-Inositol 1,4-bisphosphate + H2O <=> myo-Inositol 4-phosphate + Orthophosphate (R03393, EC 3.1.3.57). Catalysed by inositol polyphosphate 1-phosphatase: INPP1.
* myo-Inositol 4-phosphate <=> myo-Inositol. myo-Inositol 4-phosphate + H2O <=> myo-Inositol + Orthophosphate (R01186, EC 3.1.3.25). Catalysed by myo-inositol-1(or 4)-monophosphatase: IMPA2, IMPA1, 103566003.
* D-myo-Inositol 1,4,5-trisphosphate <=> 1D-myo-Inositol 1,3,4,5-tetrakisphosphate. 1D-myo-Inositol 1,3,4,5-tetrakisphosphate + H2O <=> D-myo-Inositol 1,4,5-trisphosphate + Orthophosphate (R03434, EC 3.1.3.62). Catalysed by multiple inositol-polyphosphate phosphatase / 2,3-bisphosphoglycerate 3-phosphatase: MINPP1.
* 1D-myo-Inositol 1,3,4,5-tetrakisphosphate <=> 1D-myo-Inositol 1,3,4-trisphosphate. ATP + 1D-myo-Inositol 1,3,4-trisphosphate <=> ADP + 1D-myo-Inositol 1,3,4,5-tetrakisphosphate (R03428, EC 2.7.1.159). Catalysed by inositol-1,3,4-trisphosphate 5/6-kinase / inositol-tetrakisphosphate 1-kinase: ITPK1.
* D-myo-Inositol 1,4,5-trisphosphate <=> 1D-myo-Inositol 1,4,5,6-tetrakisphosphate. ATP + D-myo-Inositol 1,4,5-trisphosphate <=> ADP + 1D-myo-Inositol 1,4,5,6-tetrakisphosphate (R05800, EC 2.7.1.151). Catalysed by inositol-polyphosphate multikinase: IPMK.
* 1D-myo-Inositol 1,4,5,6-tetrakisphosphate <=> 1D-myo-Inositol 1,3,4,5,6-pentakisphosphate. ATP + 1D-myo-Inositol 1,4,5,6-tetrakisphosphate <=> ADP + 1D-myo-Inositol 1,3,4,5,6-pentakisphosphate (R05801, EC 2.7.1.151). Catalysed by inositol-polyphosphate multikinase: IPMK.
* Putrescine <=> 4-Aminobutyraldehyde. Putrescine + Oxygen + H2O <=> 4-Aminobutyraldehyde + Ammonia + Hydrogen peroxide (R01151, EC 1.4.3.22). Catalysed by diamine oxidase: AOC1.
* 4-Aminobutyraldehyde <=> 4-Aminobutanoate. 4-Aminobutyraldehyde + NADP+ + H2O <=> 4-Aminobutanoate + NADPH + H+ (R01986, EC 1.2.1.3). Catalysed by aldehyde dehydrogenase (NAD+): ALDH3A2, ALDH16A1, ALDH2, ALDH1B1; aldehyde dehydrogenase family 9 member A1: ALDH9A1; aldehyde dehydrogenase family 7 member A1: ALDH7A1.
* 4-Aminobutyraldehyde <=> 4-Aminobutanoate. 4-Aminobutyraldehyde + NAD+ + H2O <=> 4-Aminobutanoate + NADH + H+ (R02549, EC 1.2.1.3). Catalysed by aldehyde dehydrogenase (NAD+): ALDH3A2, ALDH16A1, ALDH2, ALDH1B1; aldehyde dehydrogenase family 9 member A1: ALDH9A1; aldehyde dehydrogenase family 7 member A1: ALDH7A1.
* N-Methylputrescine <=> 1-Methylpyrrolinium. N-Methylputrescine + Oxygen + H+ <=> 1-Methylpyrrolinium + Hydrogen peroxide + Ammonia (R04027, EC 1.4.3.21). Catalysed by primary-amine oxidase: 103550339, AOC3, AOC2.
* Putrescine <=> N-Acetylputrescine. Acetyl-CoA + Putrescine <=> CoA + N-Acetylputrescine (R01154, EC 2.3.1.57). Catalysed by diamine N-acetyltransferase: SAT1 (103543769), SAT2 (103557707).
* Spermidine <=> Spermine. S-Adenosylmethioninamine + Spermidine <=> 5'-Methylthioadenosine + Spermine (R02869, EC 2.5.1.22). Catalysed by spermine synthase: SMS (103566846).
* 5-Hydroxy-L-tryptophan <=> 5-Hydroxy-N-formylkynurenine. 5-Hydroxy-L-tryptophan + Oxygen <=> 5-Hydroxy-N-formylkynurenine (R02702, EC 1.13.11.52). Catalysed by indoleamine 2,3-dioxygenase: IDO2, IDO1.
* 5-Hydroxy-N-formylkynurenine <=> 5-Hydroxykynurenine. 5-Hydroxy-N-formylkynurenine + H2O <=> 5-Hydroxykynurenine + Formate (R04911, EC 3.5.1.9). Catalysed by arylformamidase: AFMID.
* L-Noradrenaline <=> 3,4-Dihydroxymandelaldehyde. L-Noradrenaline + H2O + Oxygen <=> 3,4-Dihydroxymandelaldehyde + Ammonia + Hydrogen peroxide (R02532, EC 1.4.3.4). Catalysed by monoamine oxidase: MAOA, MAOB.
* 3,4-Dihydroxymandelaldehyde <=> L-Adrenaline. L-Adrenaline + H2O + Oxygen <=> 3,4-Dihydroxymandelaldehyde + Methylamine + Hydrogen peroxide (R02919, EC 1.4.3.4). Catalysed by monoamine oxidase: MAOA, MAOB.
* L-Adrenaline <=> L-Metanephrine. S-Adenosyl-L-methionine + L-Adrenaline <=> S-Adenosyl-L-homocysteine + L-Metanephrine (R02920, EC 2.1.1.6). Catalysed by catechol O-methyltransferase: COMT, 103546193, TOMT.
* L-Metanephrine <=> 3-Methoxy-4-hydroxyphenylglycolaldehyde. L-Metanephrine + H2O + Oxygen <=> 3-Methoxy-4-hydroxyphenylglycolaldehyde + Hydrogen peroxide + Methylamine (R04894, EC 1.4.3.4). Catalysed by monoamine oxidase: MAOA, MAOB.
* 3-Methoxy-4-hydroxyphenylglycolaldehyde <=> 3-Methoxy-4-hydroxymandelate. 3-Methoxy-4-hydroxyphenylglycolaldehyde + NAD+ + H2O <=> 3-Methoxy-4-hydroxymandelate + NADH + H+ (R04891, EC 1.2.1.5). Catalysed by aldehyde dehydrogenase (NAD(P)+): ALDH3A1, ALDH3B1, 103544300.
* 3-Methoxy-4-hydroxyphenylglycolaldehyde <=> 3-Methoxy-4-hydroxymandelate. 3-Methoxy-4-hydroxyphenylglycolaldehyde + NADP+ + H2O <=> 3-Methoxy-4-hydroxymandelate + NADPH + H+ (R04892, EC 1.2.1.5). Catalysed by aldehyde dehydrogenase (NAD(P)+): ALDH3A1, ALDH3B1, 103544300.
* 3,4-Dihydroxymandelaldehyde <=> 3,4-Dihydroxyphenylethyleneglycol. 3,4-Dihydroxyphenylethyleneglycol + NAD+ <=> 3,4-Dihydroxymandelaldehyde + NADH + H+ (R04880, EC 1.1.1.1). Catalysed by S-(hydroxymethyl)glutathione dehydrogenase / alcohol dehydrogenase: ADH5; alcohol dehydrogenase 1/7: 103541640, 103567542; alcohol dehydrogenase 6: 103544018; alcohol dehydrogenase 4: ADH4, 139082515.
* 3,4-Dihydroxyphenylethyleneglycol <=> 3-Methoxy-4-hydroxyphenylethyleneglycol. S-Adenosyl-L-methionine + 3,4-Dihydroxyphenylethyleneglycol <=> S-Adenosyl-L-homocysteine + 3-Methoxy-4-hydroxyphenylethyleneglycol (R04881, EC 2.1.1.6). Catalysed by catechol O-methyltransferase: COMT, 103546193, TOMT.
